ModelinRefCondition_eig3p (SystemsBioinformatics/cbmpy): Glycolysis / Gluconeogenesis
Organism: an organism or community that the file does not name
22 reactions.
The model file names no subsystems; reactions are grouped by the subsystem or pathway that their identifiers have in BiGG, VMH, KEGG or MetaCyc, so a group may be only a fragment of its pathway.

- ATP + D-Glucose → ADP + H+ + D-Glucose 6-phosphate in the cytosol. Glucokinase, no gene assigned.
- D-Glycerate 2-phosphate ⇌ H2O + Phosphoenolpyruvate in the cytosol. enolase (EC 4.2.1.11), no gene assigned.
- ADP + H+ + Phosphoenolpyruvate → ATP + Pyruvate in the cytosol. pyruvate kinase (EC 2.7.1.40), no gene assigned.
- NAD+ + CoA + Pyruvate → NADH + CO2 + Acetyl-CoA in the cytosol. pyruvate dehydrogenase (EC 1.2.1, 1.2.1.51, 1.2.4.1), no gene assigned.
- ATP + H2O + Pyruvate → 2 H+ + Phosphate + AMP + Phosphoenolpyruvate in the cytosol. phosphoenolpyruvate synthase (EC 2.7.9.2), no gene assigned.
- CoA + Pyruvate + 2 Oxidized ferredoxin → H+ + CO2 + Acetyl-CoA + 2 Reduced ferredoxin in the cytosol. Pyruvate-ferredoxin oxidoreductase (EC 1.2.7.1, 1.2.7.11), no gene assigned.
- D-Glycerate 2-phosphate ⇌ 3-Phospho-D-glycerate in the cytosol. phosphoglycerate mutase (EC 5.4.2.1, 5.4.2.11, 5.4.2.12), no gene assigned.
- ATP + 3-Phospho-D-glycerate ⇌ ADP + 3-Phospho-D-glyceroyl phosphate in the cytosol. phosphoglycerate kinase (EC 2.7.2.3), no gene assigned.
- H+ + NADPH + 3-Phospho-D-glyceroyl phosphate → NADP+ + Phosphate + Glyceraldehyde 3-phosphate in the cytosol. glyceraldehyde-3-phosphate dehydrogenase (NAD(P)+) (phosphorylating) (EC 1.2.1.13, 1.2.1.59), no gene assigned.
- Dihydroxyacetone phosphate ⇌ Glyceraldehyde 3-phosphate in the cytosol. triose-phosphate isomerase (EC 5.3.1.1), no gene assigned.
- D-Fructose 1,6-bisphosphate ⇌ Glyceraldehyde 3-phosphate + Dihydroxyacetone phosphate in the cytosol. fructose-bisphosphate aldolase (EC 4.1.2.13), no gene assigned.
- 3-Phospho-D-glyceroyl phosphate ⇌ H+ + 2,3-Disphospho-D-glycerate in the cytosol. Diphosphoglyceromutase (EC 5.4.2.4), no gene assigned.
- ATP + D-Glucose → ADP + D-Glucose 6-phosphate + H+ in the cytosol. hexokinase (D-glucose_ATP) (EC 2.7.1.1, 2.7.1.2), no gene assigned.
- D-Glucose 6-phosphate ⇌ D-Fructose 6-phosphate in the cytosol. Glucose-6-phosphate isomerase (EC 5.3.1.9), no gene assigned.
- ATP + D-Fructose 6-phosphate → ADP + H+ + D-Fructose 1,6-bisphosphate in the cytosol. Phosphofructokinase (EC 2.7.1.11), no gene assigned.
- H2O + D-Fructose 1,6-bisphosphate → Phosphate + D-Fructose 6-phosphate in the cytosol. fructose-bisphosphatase (EC 3.1.3.11), no gene assigned.
- NADP+ + Ethanol ⇌ H+ + NADPH + Acetaldehyde in the cytosol. alcohol dehydrogenase (ethanol, NADP) (EC 1.1.1.1, 1.1.1.184, 1.1.1.2), no gene assigned.
- Phosphate + Glycogen → D-Glucose 1-phosphate in the cytosol. glycogen phosphorylase, no gene assigned.
- ATP + H+ + D-Glucose 1-phosphate → Diphosphate + ADPglucose in the cytosol. glucose-1-phosphate adenylyltransferase (EC 2.7.7.27), no gene assigned.
- ADPglucose → ADP + H+ + Glycogen in the cytosol. glycogen synthase (ADPGlc) (EC 2.4.1.21), no gene assigned.
- Glycogen → branching glycogen in the cytosol. 1,4-alpha-glucan branching enzyme (glycogen -> bglycogen) (EC 2.4.1.18), no gene assigned.
- Phosphate + branching glycogen → D-Glucose 1-phosphate in the cytosol. glycogen phosphorylase (EC 2.4.1.1), no gene assigned.